GCF_964063155.1_Pediococcus_parvulus_IOEB-9646_protein_gapfilled_noO2_appliedMedium (Shinzen31/content): Galactose metabolism
Organism: an organism or community that the file does not name
8 reactions and 12 genes.
The model file names no subsystems; reactions are grouped by the subsystem or pathway that their identifiers have in BiGG, VMH, KEGG or MetaCyc, so a group may be only a fragment of its pathway.

- UDP-glucose <=> UDP-galactose in the cytosol. UDPglucose 4-epimerase (EC 5.1.3.2), encoded by WP_057784478.1 or WP_367365910.1.
- UDP-glucose + D-Galactose 1-phosphate <=> UDP-galactose + Glucose-1-phosphate in the cytosol. UDPglucose:alpha-D-galactose-1-phosphate uridylyltransferase (EC 2.7.7.12), encoded by WP_367365573.1.
- N-Acetyl-D-galactosamine 6-phosphate + H2O <=> D-Galactosamine 6-phosphate + Acetate in the cytosol. N-Acetyl-D-galactosamine 6-phosphate amidohydrolase (EC 3.5.1.25), encoded by WP_367365647.1.
- Galactose + ATP => ADP + H+ + D-Galactose 1-phosphate in the cytosol. ATP:D-galactose 1-phosphotransferase (EC 2.7.1.6), encoded by WP_367365572.1.
- D-Galactose 1-phosphate + UTP => PPi + UDP-galactose in the cytosol. UTP:alpha-D-galactose-1-phosphate uridylyltransferase (EC 2.7.7.10), encoded by WP_367365573.1.
- Dulcose + Protein N-pros-phosphohistidine <=> Galactitol 1-phosphate + Protein histidine in the cytosol. Protein-N(pai)-phosphohistidine:sugar N(pai)-phosphotransferase (EC 2.7.1.69), encoded by WP_367365563.1 or WP_367365557.1 or WP_367365563.1 or WP_367365558.1 or WP_367365805.1 or WP_367365804.1.
- H2O + Lactose-6-phosphate => 6-Phospho-D-galactose + beta-D-Glucose in the cytosol. Lactose 6-phosphate 6-phosphogalactohydrolase (EC 3.2.1.85), encoded by WP_367366064.1.
- D-Tagatose 6-phosphate + ATP => D-Tagatose 1,6-biphosphate + ADP + H+ in the cytosol. ATP:D-tagatose-6-phosphate 1-phosphotransferase (EC 2.7.1.11, 2.7.1.144, 2.7.1.56), encoded by WP_057782265.1.

Genes: WP_057784478.1, WP_367365910.1, WP_367365573.1, WP_367365647.1, WP_367365572.1, WP_367365563.1, WP_367365557.1, WP_367365558.1, WP_367365805.1, WP_367365804.1, WP_367366064.1, WP_057782265.1